superpathway of phospholipid biosynthesis I (bacteria) in an organism or community that the file does not name
Subsystem of HOT1A3_2OrMore_nogap_model_SEED_model (wosnat/HOT1A3-model), a genome-scale metabolic model of an organism or community that the file does not name. It holds 10 reactions and 8 genes.
The model file names no subsystems; reactions are grouped by the subsystem or pathway that their identifiers have in BiGG, VMH, KEGG or MetaCyc, so a group may be only a fragment of its pathway.

- Glycerol-3-phosphate + strcoa => CoA + 1-octadecanoyl-sn-glycerol 3-phosphate in the cytosol_0. acyl CoA sn glycerol 3 phosphate 1 O acyltransferase (EC 2.3.1.15), encoded by ACZ81_RS03290 or ACZ81_RS19590.
- Glycerol-3-phosphate + Acyl-[acyl-carrier protein] <=> ACP + ACYL-SN-GLYCEROL-3P in the cytosol_0. acyl ACP sn glycerol 3 phosphate 1 O acyltransferase (EC 2.3.1.15), encoded by ACZ81_RS19590 or ACZ81_RS03290.
- Acyl-[acyl-carrier protein] + ACYL-SN-GLYCEROL-3P <=> ACP + 1-acyl-2-hexadecenoyl-sn-glycero-3-phosphate in the cytosol_0. 1-acylglycerol-3-phosphate O-acyltransferase (EC 2.3.1.51), encoded by ACZ81_RS15575.
- ACYL-SN-GLYCEROL-3P + Fatty Acyl CoA => CoA + 1-acyl-2-hexadecenoyl-sn-glycero-3-phosphate in the cytosol_0. 1 acylglycerolphosphate acyltransferase (EC 2.3.1.51), encoded by ACZ81_RS15575.
- PPi + CDP-DAG => CTP + 1-acyl-2-hexadecenoyl-sn-glycero-3-phosphate in the cytosol_0. cytidine diphosphoglyceride pyrophosphorylase (EC 2.7.7.41), encoded by ACZ81_RS04855.
- Glycerol-3-phosphate + NAD(P)+ <=> H+ + Glycerone-phosphate + NADH-P-OR-NOP in the cytosol_0. glycerol phosphate dehydrogenase nicotinamide adenine dinucleotide phosphate (EC 1.1.1.94), encoded by ACZ81_RS02135.
- Glycerol-3-phosphate + CDP-DAG => CMP + H+ + 1-(3-sn-phosphatidyl)-sn-glycerol 3-phosphate in the cytosol_0. 3-phosphatidyl-1'-glycerol-3'-phosphate synthase (EC 2.7.8.5), encoded by ACZ81_RS10490.
- H2O + 1-(3-sn-phosphatidyl)-sn-glycerol 3-phosphate <=> Phosphate + L-1-PHOSPHATIDYL-GLYCEROL in the cytosol_0. phosphatidylglycerol phosphatase (EC 3.1.3.27), encoded by ACZ81_RS13010.
- Glycerol-3-phosphate + Fatty Acyl CoA => CoA + ACYL-SN-GLYCEROL-3P in the cytosol_0. acyl CoA sn glycerol 3 phosphate 1 O acyltransferase (EC 2.3.1.15), encoded by ACZ81_RS03290 or ACZ81_RS19590.
- H+ + 1,2-diacyl-sn-glycero-3-phospho-L-serine => CO2 + L-1-PHOSPHATIDYL-ETHANOLAMINE in the cytosol_0. phosphatidylserine decarboxylase (EC 4.1.1.65), encoded by ACZ81_RS02180.